stellatic acid biosynthesis in an organism or community that the file does not name
Subsystem of Andres (Talon-Jost/SynCom), a genome-scale metabolic model of an organism or community that the file does not name. It holds 3 reactions and 1 gene.

1. Dimethylallyl-diphosphate:isopentenyl-diphosphate, EC 2.5.1.1
   Isopentenyldiphosphate + DMAPP <-> PPi + H+ + Geranyldiphosphate  (cytosol)
   Genes: gnl_DSMZ_unitig_0_quiver_consensus_6258245_6259126
   KEGG R01658; MetaNetX MNXR97512

2. Geranyl-diphosphate:isopentenyl-diphosphate geranyltrans-transferase, EC 2.5.1.10
   Isopentenyldiphosphate + Geranyldiphosphate -> PPi + H+ + Farnesyldiphosphate  (cytosol)
   Genes: gnl_DSMZ_unitig_0_quiver_consensus_6258245_6259126
   KEGG R02003; MetaNetX MNXR99634

3. trans,trans-Farnesyl-diphosphate:isopentenyl-diphosphate farnesyltranstransferase, EC 2.5.1.29
   Isopentenyldiphosphate + Farnesyldiphosphate -> PPi + H+ + Geranylgeranyl diphosphate  (cytosol)
   Genes: gnl_DSMZ_unitig_0_quiver_consensus_6258245_6259126
   KEGG R02061; MetaNetX MNXR99650